Phenylobacterium-zucineum (paromita98/RECONSTRUCTION-OF-GENOME-SCALE-METABOLIC-MODEL): L-tyrosine biosynthesis III
Organism: Phenylobacterium zucineum
3 reactions and 2 genes.

1. Chorismate pyruvatemutase, EC 5.4.99.5
   Chorismate -> Prephenate  (cytosol)

2. L-arogenate:2-oxoglutarate aminotransferase, EC 2.6.1.78
   Oxaloacetate + Pretyrosine <-> L-Aspartate + Prephenate  (cytosol)
   Genes: NC_011144_1_1853966_1852809 or NC_011144_1_2597668_2598834

3. L-arogenate:2-oxoglutarate aminotransferase, EC 2.6.1.79
   2-Oxoglutarate + Pretyrosine <-> L-Glutamate + Prephenate  (cytosol)
   Genes: NC_011144_1_2597668_2598834

Genes: NC_011144_1_1853966_1852809, NC_011144_1_2597668_2598834